A KEGG organism pathway
Organism: Methylacidiphilum infernorum (Prokaryotes > Bacteria > Verrucomicrobiota > Methylacidiphilum)
Projected from a reference pathway through KEGG orthologs, so not all of it need apply to this organism.

## Reaction sequence 1
(1) Pyruvate => (S)-2-Acetolactate. (S)-2-Acetolactate + CO2 <=> 2 Pyruvate (R00226, EC 2.2.1.6). Catalysed by acetolactate synthase I/II/III large subunit: ilvB (Minf_2367); acetolactate synthase I/III small subunit: ilvH (Minf_1745).
(2) (S)-2-Acetolactate <=> 3-Hydroxy-3-methyl-2-oxobutanoic acid (R05071, EC 1.1.1.86). Catalysed by ketol-acid reductoisomerase: ilvC (Minf_1744).
(3) 3-Hydroxy-3-methyl-2-oxobutanoic acid => (R)-2,3-Dihydroxy-3-methylbutanoate. (R)-2,3-Dihydroxy-3-methylbutanoate + NADP+ <=> 3-Hydroxy-3-methyl-2-oxobutanoic acid + NADPH + H+ (R04440, EC 1.1.1.86). Catalysed by ketol-acid reductoisomerase: ilvC.
* Alternative to steps 2-3: (S)-2-Acetolactate => (R)-2,3-Dihydroxy-3-methylbutanoate. (R)-2,3-Dihydroxy-3-methylbutanoate + NADP+ <=> (S)-2-Acetolactate + NADPH + H+ (R04439, EC 1.1.1.86). Catalysed by ketol-acid reductoisomerase: ilvC.
(4) (R)-2,3-Dihydroxy-3-methylbutanoate => 3-Methyl-2-oxobutanoic acid. (R)-2,3-Dihydroxy-3-methylbutanoate <=> 3-Methyl-2-oxobutanoic acid + H2O (R04441, EC 4.2.1.9). Catalysed by dihydroxy-acid dehydratase: ilvD (Minf_2260).
(5) 3-Methyl-2-oxobutanoic acid <=> L-Valine. L-Valine + 2-Oxoglutarate <=> 3-Methyl-2-oxobutanoic acid + L-Glutamate (R01214, EC 2.6.1.42). Catalysed by branched-chain amino acid aminotransferase: ilvE (Minf_0202).
(6) New starting compound: 2-Oxobutanoate => (S)-2-Aceto-2-hydroxybutanoate. Pyruvate + 2-Oxobutanoate <=> (S)-2-Aceto-2-hydroxybutanoate + CO2 (R08648, EC 2.2.1.6). Catalysed by acetolactate synthase I/II/III large subunit: ilvB; acetolactate synthase I/III small subunit: ilvH.
(7) (S)-2-Aceto-2-hydroxybutanoate <=> (R)-3-Hydroxy-3-methyl-2-oxopentanoate (R05069, EC 1.1.1.86). Catalysed by ketol-acid reductoisomerase: ilvC.
(8) (R)-3-Hydroxy-3-methyl-2-oxopentanoate => (R)-2,3-Dihydroxy-3-methylpentanoate. (R)-2,3-Dihydroxy-3-methylpentanoate + NADP+ <=> (R)-3-Hydroxy-3-methyl-2-oxopentanoate + NADPH + H+ (R05068, EC 1.1.1.86). Catalysed by ketol-acid reductoisomerase: ilvC.
(9) (R)-2,3-Dihydroxy-3-methylpentanoate => (S)-3-Methyl-2-oxopentanoic acid. (R)-2,3-Dihydroxy-3-methylpentanoate <=> (S)-3-Methyl-2-oxopentanoic acid + H2O (R05070, EC 4.2.1.9). Catalysed by dihydroxy-acid dehydratase: ilvD.
(10) (S)-3-Methyl-2-oxopentanoic acid <=> L-Isoleucine. L-Isoleucine + 2-Oxoglutarate <=> (S)-3-Methyl-2-oxopentanoic acid + L-Glutamate (R02199, EC 2.6.1.42). Catalysed by branched-chain amino acid aminotransferase: ilvE.

## Reaction sequence 2
(1) L-Aspartate => 4-Phospho-L-aspartate. ATP + L-Aspartate <=> ADP + 4-Phospho-L-aspartate (R00480, EC 2.7.2.4). Catalysed by aspartate kinase: lysC (Minf_2090).
(2) 4-Phospho-L-aspartate => L-Aspartate 4-semialdehyde. L-Aspartate 4-semialdehyde + Orthophosphate + NADP+ <=> 4-Phospho-L-aspartate + NADPH + H+ (R02291, EC 1.2.1.11). Catalysed by aspartate-semialdehyde dehydrogenase: asd (Minf_1460).
(3) L-Aspartate 4-semialdehyde => (2S,4S)-4-Hydroxy-2,3,4,5-tetrahydrodipicolinate. L-Aspartate 4-semialdehyde + Pyruvate <=> (2S,4S)-4-Hydroxy-2,3,4,5-tetrahydrodipicolinate + H2O (R10147, EC 4.3.3.7). Catalysed by 4-hydroxy-tetrahydrodipicolinate synthase: dapA (Minf_1924).
(4) (2S,4S)-4-Hydroxy-2,3,4,5-tetrahydrodipicolinate => 2,3,4,5-Tetrahydrodipicolinate. 2,3,4,5-Tetrahydrodipicolinate + NAD+ + H2O <=> (2S,4S)-4-Hydroxy-2,3,4,5-tetrahydrodipicolinate + NADH + H+ (R04198, EC 1.17.1.8). Catalysed by 4-hydroxy-tetrahydrodipicolinate reductase: dapB (Minf_1923). Alternatively: 2,3,4,5-Tetrahydrodipicolinate + NADP+ + H2O <=> (2S,4S)-4-Hydroxy-2,3,4,5-tetrahydrodipicolinate + NADPH + H+ (R04199, EC 1.17.1.8). Catalysed by 4-hydroxy-tetrahydrodipicolinate reductase: dapB.
(5) 2,3,4,5-Tetrahydrodipicolinate => LL-2,6-Diaminoheptanedioate. LL-2,6-Diaminoheptanedioate + 2-Oxoglutarate <=> 2,3,4,5-Tetrahydrodipicolinate + L-Glutamate + H2O (R07613, EC 2.6.1.83). Catalysed by LL-diaminopimelate aminotransferase: Minf_0281.
(6) LL-2,6-Diaminoheptanedioate <=> meso-2,6-Diaminoheptanedioate (R02735, EC 5.1.1.7). Catalysed by diaminopimelate epimerase: dapF (Minf_1925).
(7) meso-2,6-Diaminoheptanedioate => L-Lysine. meso-2,6-Diaminoheptanedioate <=> L-Lysine + CO2 (R00451, EC 4.1.1.20). Catalysed by diaminopimelate decarboxylase: lysA (Minf_1078).

## Reaction sequence 3
(1) Chorismate => Anthranilate. Chorismate + Ammonia <=> Anthranilate + Pyruvate + H2O (R00985, EC 4.1.3.27). Catalysed by anthranilate synthase component I: trpE (Minf_1764); anthranilate synthase component II: pabA (Minf_1763). Alternatively: Chorismate + L-Glutamine <=> Anthranilate + Pyruvate + L-Glutamate (R00986, EC 4.1.3.27). Catalysed by anthranilate synthase component I: trpE; anthranilate synthase component II: pabA.
(2) Anthranilate => N-(5-Phospho-D-ribosyl)anthranilate. N-(5-Phospho-D-ribosyl)anthranilate + Diphosphate <=> Anthranilate + 5-Phospho-alpha-D-ribose 1-diphosphate (R01073, EC 2.4.2.18). Catalysed by anthranilate phosphoribosyltransferase: trpD (Minf_1561).
(3) N-(5-Phospho-D-ribosyl)anthranilate <=> 1-(2-Carboxyphenylamino)-1-deoxy-D-ribulose 5-phosphate (R03509, EC 5.3.1.24). Catalysed by phosphoribosylanthranilate isomerase: trpF (Minf_2031).
(4) 1-(2-Carboxyphenylamino)-1-deoxy-D-ribulose 5-phosphate => Indoleglycerol phosphate. 1-(2-Carboxyphenylamino)-1-deoxy-D-ribulose 5-phosphate <=> Indoleglycerol phosphate + CO2 + H2O (R03508, EC 4.1.1.48). Catalysed by indole-3-glycerol phosphate synthase: trpC (Minf_2032).
(5) Indoleglycerol phosphate => L-Tryptophan. L-Serine + Indoleglycerol phosphate <=> L-Tryptophan + D-Glyceraldehyde 3-phosphate + H2O (R02722, EC 4.2.1.20). Catalysed by tryptophan synthase alpha chain: trpA (Minf_2278); tryptophan synthase beta chain: trpB (Minf_2030).

## Reaction sequence 4
(1) Glycerone phosphate <=> D-Glyceraldehyde 3-phosphate. D-Glyceraldehyde 3-phosphate <=> Glycerone phosphate (R01015, EC 5.3.1.1). Catalysed by triosephosphate isomerase (TIM): tpiA (Minf_1031).
(2) D-Glyceraldehyde 3-phosphate <=> 3-Phospho-D-glyceroyl phosphate. D-Glyceraldehyde 3-phosphate + Orthophosphate + NAD+ <=> 3-Phospho-D-glyceroyl phosphate + NADH + H+ (R01061, EC 1.2.1.12). Catalysed by glyceraldehyde 3-phosphate dehydrogenase (phosphorylating): gapA (Minf_1033).
(3) 3-Phospho-D-glyceroyl phosphate <=> 3-Phospho-D-glycerate. ATP + 3-Phospho-D-glycerate <=> ADP + 3-Phospho-D-glyceroyl phosphate (R01512, EC 2.7.2.3). Catalysed by phosphoglycerate kinase: pgk (Minf_1032).
(4) 3-Phospho-D-glycerate <=> 2-Phospho-D-glycerate. 2-Phospho-D-glycerate <=> 3-Phospho-D-glycerate (R01518, EC 5.4.2.11). Catalysed by 2,3-bisphosphoglycerate-dependent phosphoglycerate mutase: gpmA (Minf_0600).
(5) 2-Phospho-D-glycerate <=> Phosphoenolpyruvate. 2-Phospho-D-glycerate <=> Phosphoenolpyruvate + H2O (R00658, EC 4.2.1.11). Catalysed by enolase 1/2/3: eno (Minf_0312).
(6) Phosphoenolpyruvate => Pyruvate. ATP + Pyruvate <=> ADP + Phosphoenolpyruvate (R00200, EC 2.7.1.40). Catalysed by pyruvate kinase: pykF (Minf_0082).

## Reaction sequence 5
(1) L-Aspartate => 4-Phospho-L-aspartate. Reaction R00480 (lysC), as in step 1 of reaction sequence 2.
(2) 4-Phospho-L-aspartate => L-Aspartate 4-semialdehyde. Reaction R02291 (asd), as in step 2 of reaction sequence 2.
(3) L-Aspartate 4-semialdehyde => L-Homoserine. L-Homoserine + NAD+ <=> L-Aspartate 4-semialdehyde + NADH + H+ (R01773, EC 1.1.1.3). Catalysed by homoserine dehydrogenase: thrA (Minf_0747). Alternatively: L-Homoserine + NADP+ <=> L-Aspartate 4-semialdehyde + NADPH + H+ (R01775, EC 1.1.1.3). Catalysed by homoserine dehydrogenase: thrA.
(4) L-Homoserine => O-Phospho-L-homoserine. ATP + L-Homoserine <=> ADP + O-Phospho-L-homoserine (R01771, EC 2.7.1.39). Catalysed by homoserine kinase: thrB (Minf_2410).
(5) O-Phospho-L-homoserine => L-Threonine. O-Phospho-L-homoserine + H2O <=> L-Threonine + Orthophosphate (R01466, EC 4.2.3.1). Catalysed by threonine synthase: thrC (Minf_0746), thrC (Minf_1248).

## Reaction sequence 6
(1) L-Glutamate => N-Acetyl-L-glutamate. Acetyl-CoA + L-Glutamate <=> CoA + N-Acetyl-L-glutamate (R00259, EC 2.3.1.1). Catalysed by glutamate N-acetyltransferase / amino-acid N-acetyltransferase: argJ (Minf_2362); amino-acid N-acetyltransferase: argB (Minf_0290).
(2) N-Acetyl-L-glutamate => N-Acetyl-L-glutamate 5-phosphate. ATP + N-Acetyl-L-glutamate <=> ADP + N-Acetyl-L-glutamate 5-phosphate (R02649, EC 2.7.2.8). Catalysed by acetylglutamate kinase: argB (Minf_2361).
(3) N-Acetyl-L-glutamate 5-phosphate => N-Acetyl-L-glutamate 5-semialdehyde. N-Acetyl-L-glutamate 5-semialdehyde + Orthophosphate + NADP+ <=> N-Acetyl-L-glutamate 5-phosphate + NADPH + H+ (R03443, EC 1.2.1.38). Catalysed by N-acetyl-gamma-glutamyl-phosphate reductase: argC (Minf_2363).
(4) N-Acetyl-L-glutamate 5-semialdehyde => N-Acetylornithine. N-Acetylornithine + 2-Oxoglutarate <=> N-Acetyl-L-glutamate 5-semialdehyde + L-Glutamate (R02283, EC 2.6.1.11). Catalysed by acetylornithine/N-succinyldiaminopimelate aminotransferase: argD (Minf_2360).
(5) N-Acetylornithine => L-Ornithine. N-Acetylornithine + L-Glutamate <=> L-Ornithine + N-Acetyl-L-glutamate (R02282, EC 2.3.1.35). Catalysed by glutamate N-acetyltransferase / amino-acid N-acetyltransferase: argJ.

## Reaction sequence 7
(1) D-Fructose 6-phosphate + D-Glyceraldehyde 3-phosphate <=> D-Erythrose 4-phosphate + D-Xylulose 5-phosphate (R01067, EC 2.2.1.1). Catalysed by transketolase: tktA (Minf_1260).
(2) D-Erythrose 4-phosphate + D-Fructose 6-phosphate <=> Sedoheptulose 7-phosphate + D-Glyceraldehyde 3-phosphate. Sedoheptulose 7-phosphate + D-Glyceraldehyde 3-phosphate <=> D-Erythrose 4-phosphate + D-Fructose 6-phosphate (R08575, EC 2.2.1.2). Catalysed by transaldolase: mipB (Minf_1118), mipB (Minf_1265).
(3) Sedoheptulose 7-phosphate + D-Glyceraldehyde 3-phosphate <=> D-Ribose 5-phosphate + D-Xylulose 5-phosphate (R01641, EC 2.2.1.1). Catalysed by transketolase: tktA.
(4) D-Xylulose 5-phosphate <=> D-Ribulose 5-phosphate. D-Ribulose 5-phosphate <=> D-Xylulose 5-phosphate (R01529, EC 5.1.3.1). Catalysed by ribulose-phosphate 3-epimerase: rpe (Minf_0606), rpe (Minf_1838).
(5) D-Ribulose 5-phosphate <=> D-Ribose 5-phosphate. D-Ribose 5-phosphate <=> D-Ribulose 5-phosphate (R01056, EC 5.3.1.6). Catalysed by ribose 5-phosphate isomerase B: rpiB (Minf_0197).

## Reaction sequence 8
(1) Oxaloacetate + Acetyl-CoA => Citrate. Citrate + CoA <=> Acetyl-CoA + H2O + Oxaloacetate (R00351, EC 2.3.3.5). Catalysed by 2-methylcitrate synthase: gltA (Minf_0334).
(2) Citrate => Isocitrate. Citrate <=> cis-Aconitate + H2O (R01325, EC 4.2.1.3). Catalysed by aconitate hydratase A / 2-methylisocitrate dehydratase: acnA (Minf_1027). Then: Isocitrate <=> cis-Aconitate + H2O (R01900, EC 4.2.1.3). Catalysed by aconitate hydratase A / 2-methylisocitrate dehydratase: acnA. Alternatively: Citrate <=> Isocitrate (R01324, EC 4.2.1.3). Catalysed by aconitate hydratase A / 2-methylisocitrate dehydratase: acnA.
(3) Isocitrate => 2-Oxoglutarate. Isocitrate + NADP+ <=> Oxalosuccinate + NADPH + H+ (R01899, EC 1.1.1.42). Catalysed by isocitrate dehydrogenase: leuB (Minf_0939). Then: Oxalosuccinate <=> 2-Oxoglutarate + CO2 (R00268, EC 1.1.1.42). Catalysed by isocitrate dehydrogenase: leuB. Alternatively: Isocitrate + NADP+ <=> 2-Oxoglutarate + CO2 + NADPH + H+ (R00267, EC 1.1.1.42). Catalysed by isocitrate dehydrogenase: leuB.

## Reaction sequence 9
(1) L-Glutamate => L-Glutamyl 5-phosphate. ATP + L-Glutamate <=> ADP + L-Glutamyl 5-phosphate (R00239, EC 2.7.2.11). Catalysed by glutamate 5-kinase: proB (Minf_0808).
(2) L-Glutamyl 5-phosphate => L-Glutamate 5-semialdehyde. L-Glutamate 5-semialdehyde + Orthophosphate + NADP+ <=> L-Glutamyl 5-phosphate + NADPH + H+ (R03313, EC 1.2.1.41). Catalysed by glutamate-5-semialdehyde dehydrogenase: proA (Minf_0809).
(3) L-Glutamate 5-semialdehyde => (S)-1-Pyrroline-5-carboxylate. L-Glutamate 5-semialdehyde <=> (S)-1-Pyrroline-5-carboxylate + H2O (R03314). Non-enzymatic.
(4) (S)-1-Pyrroline-5-carboxylate => L-Proline. L-Proline + NADP+ <=> (S)-1-Pyrroline-5-carboxylate + NADPH + H+ (R01251, EC 1.5.1.2). Catalysed by pyrroline-5-carboxylate reductase: proC (Minf_0186).

## Reaction sequence 10
(1) Carbamoyl phosphate + L-Ornithine => L-Citrulline. Carbamoyl phosphate + L-Ornithine <=> Orthophosphate + L-Citrulline (R01398, EC 2.1.3.3). Catalysed by ornithine carbamoyltransferase: argF (Minf_2359).
(2) L-Citrulline + L-Aspartate => N-(L-Arginino)succinate. ATP + L-Citrulline + L-Aspartate <=> AMP + Diphosphate + N-(L-Arginino)succinate (R01954, EC 6.3.4.5). Catalysed by argininosuccinate synthase: argG (Minf_1536).
(3) N-(L-Arginino)succinate => L-Arginine + Fumarate. N-(L-Arginino)succinate <=> Fumarate + L-Arginine (R01086, EC 4.3.2.1). Catalysed by argininosuccinate lyase: argH (Minf_2428).

## Reaction sequence 11
(1) L-Serine => O-Acetyl-L-serine. L-Serine + Acetyl-CoA <=> O-Acetyl-L-serine + CoA (R00586, EC 2.3.1.30). Catalysed by serine O-acetyltransferase: cysE (Minf_2477).
(2) O-Acetyl-L-serine + Hydrogen sulfide => L-Cysteine. O-Acetyl-L-serine + Hydrogen sulfide <=> L-Cysteine + Acetate (R00897, EC 2.5.1.47). Catalysed by cysteine synthase: cysK (Minf_0228).

## Reaction sequence 12 (genes listed for only part of it)
(1) L-Aspartate => 4-Phospho-L-aspartate. Reaction R00480 (lysC), as in step 1 of reaction sequence 2.
(2) 4-Phospho-L-aspartate => L-Aspartate 4-semialdehyde. Reaction R02291 (asd), as in step 2 of reaction sequence 2.
(3) L-Aspartate 4-semialdehyde => (2S,4S)-4-Hydroxy-2,3,4,5-tetrahydrodipicolinate. Reaction R10147 (dapA), as in step 3 of reaction sequence 2.
(4) (2S,4S)-4-Hydroxy-2,3,4,5-tetrahydrodipicolinate => 2,3,4,5-Tetrahydrodipicolinate. Reaction R04198 (dapB), as in step 4 of reaction sequence 2. Alternatively: Reaction R04199 (dapB), as in step 4 of reaction sequence 2.
(5) 2,3,4,5-Tetrahydrodipicolinate => N-Succinyl-2-L-amino-6-oxoheptanedioate. Reaction R04365. No gene is listed for this step.
(6) N-Succinyl-2-L-amino-6-oxoheptanedioate => N-Succinyl-LL-2,6-diaminoheptanedioate. N-Succinyl-LL-2,6-diaminoheptanedioate + 2-Oxoglutarate <=> N-Succinyl-2-L-amino-6-oxoheptanedioate + L-Glutamate (R04475, EC 2.6.1.17). Catalysed by acetylornithine/N-succinyldiaminopimelate aminotransferase: argD.
(7) N-Succinyl-LL-2,6-diaminoheptanedioate => LL-2,6-Diaminoheptanedioate. N-Succinyl-LL-2,6-diaminoheptanedioate + H2O <=> Succinate + LL-2,6-Diaminoheptanedioate (R02734, EC 3.5.1.18). Catalysed by succinyl-diaminopimelate desuccinylase: argE (Minf_0405).
(8) LL-2,6-Diaminoheptanedioate => meso-2,6-Diaminoheptanedioate. Reaction R02735 (dapF), as in step 6 of reaction sequence 2.
(9) meso-2,6-Diaminoheptanedioate => L-Lysine. Reaction R00451 (lysA), as in step 7 of reaction sequence 2.

## Reaction sequence 13 (genes listed for only part of it)
(1) 5-Phospho-alpha-D-ribose 1-diphosphate => 1-(5-Phospho-D-ribosyl)-ATP. 1-(5-Phospho-D-ribosyl)-ATP + Diphosphate <=> ATP + 5-Phospho-alpha-D-ribose 1-diphosphate (R01071, EC 2.4.2.17). Catalysed by ATP phosphoribosyltransferase: hisG (Minf_0818).
(2) 1-(5-Phospho-D-ribosyl)-ATP => Phosphoribosyl-AMP. Reaction R04035. No gene is listed for this step.
(3) Phosphoribosyl-AMP => 5-(5-Phospho-D-ribosylaminoformimino)-1-(5-phosphoribosyl)-imidazole-4-carboxamide. Phosphoribosyl-AMP + H2O <=> 5-(5-Phospho-D-ribosylaminoformimino)-1-(5-phosphoribosyl)-imidazole-4-carboxamide (R04037, EC 3.5.4.19). Catalysed by phosphoribosyl-AMP cyclohydrolase: hisI (Minf_0056).
(4) 5-(5-Phospho-D-ribosylaminoformimino)-1-(5-phosphoribosyl)-imidazole-4-carboxamide <=> N-(5'-Phospho-D-1'-ribulosylformimino)-5-amino-1-(5''-phospho-D-ribosyl)-4-imidazolecarboxamide (R04640, EC 5.3.1.16). Catalysed by phosphoribosylformimino-5-aminoimidazole carboxamide ribotide isomerase: hisA (Minf_1927).
(5) N-(5'-Phospho-D-1'-ribulosylformimino)-5-amino-1-(5''-phospho-D-ribosyl)-4-imidazolecarboxamide => D-erythro-1-(Imidazol-4-yl)glycerol 3-phosphate. N-(5'-Phospho-D-1'-ribulosylformimino)-5-amino-1-(5''-phospho-D-ribosyl)-4-imidazolecarboxamide + L-Glutamine <=> D-erythro-1-(Imidazol-4-yl)glycerol 3-phosphate + 1-(5'-Phosphoribosyl)-5-amino-4-imidazolecarboxamide + L-Glutamate (R04558, EC 4.3.2.10). Catalysed by imidazole glycerol-phosphate synthase subunit HisF: hisF (Minf_2270); imidazole glycerol-phosphate synthase subunit HisH: hisH (Minf_1926).
(6) D-erythro-1-(Imidazol-4-yl)glycerol 3-phosphate => 3-(Imidazol-4-yl)-2-oxopropyl phosphate. D-erythro-1-(Imidazol-4-yl)glycerol 3-phosphate <=> 3-(Imidazol-4-yl)-2-oxopropyl phosphate + H2O (R03457, EC 4.2.1.19). Catalysed by imidazoleglycerol-phosphate dehydratase: hisB (Minf_2371).
(7) 3-(Imidazol-4-yl)-2-oxopropyl phosphate => L-Histidinol phosphate. L-Histidinol phosphate + 2-Oxoglutarate <=> 3-(Imidazol-4-yl)-2-oxopropyl phosphate + L-Glutamate (R03243, EC 2.6.1.9). Catalysed by histidinol-phosphate aminotransferase: hisC (Minf_0206).
(8) L-Histidinol phosphate => L-Histidinol. L-Histidinol phosphate + H2O <=> L-Histidinol + Orthophosphate (R03013, EC 3.1.3.15). Catalysed by histidinol-phosphatase (PHP family): his2 (Minf_0443), his2 (Minf_0970).
(9) L-Histidinol => L-Histidinal. L-Histidinol + NAD+ <=> L-Histidinal + NADH + H+ (R03012, EC 1.1.1.23). Catalysed by histidinol dehydrogenase: hisD (Minf_0243).
(10) L-Histidinal => L-Histidine. L-Histidinal + H2O + NAD+ <=> L-Histidine + NADH + H+ (R01163, EC 1.1.1.23). Catalysed by histidinol dehydrogenase: hisD.

## Reaction sequence 14 (genes listed for only part of it)
(1) L-Aspartate => 4-Phospho-L-aspartate. Reaction R00480 (lysC), as in step 1 of reaction sequence 2.
(2) 4-Phospho-L-aspartate => L-Aspartate 4-semialdehyde. Reaction R02291 (asd), as in step 2 of reaction sequence 2.
(3) L-Aspartate 4-semialdehyde => L-Homoserine. Reaction R01773 (thrA), as in step 3 of reaction sequence 5. Alternatively: Reaction R01775 (thrA), as in step 3 of reaction sequence 5.
(4) L-Homoserine => O-Succinyl-L-homoserine. Reaction R01777. No gene is listed for this step.
(5) O-Succinyl-L-homoserine => L-Cystathionine. Reaction R03260. No gene is listed for this step.
(6) From the product of step 3: L-Homoserine => O-Phospho-L-homoserine. Reaction R01771 (thrB), as in step 4 of reaction sequence 5.
(7) O-Phospho-L-homoserine => L-Cystathionine. Reaction R13363. No gene is listed for this step.
(8) L-Cystathionine => L-Homocysteine. Reaction R01286. No gene is listed for this step.
(9) L-Homocysteine => L-Methionine. 5-Methyltetrahydrofolate + L-Homocysteine <=> Tetrahydrofolate + L-Methionine (R00946, EC 2.1.1.13). Catalysed by methionine synthase / methylenetetrahydrofolate reductase (NADH): metF (Minf_1622). Alternatively: 5-Methyltetrahydropteroyltri-L-glutamate + L-Homocysteine <=> Tetrahydropteroyltri-L-glutamate + L-Methionine (R04405, EC 2.1.1.14). Catalysed by 5-methyltetrahydropteroyltriglutamate--homocysteine methyltransferase: metE (Minf_0258).

## Reaction sequence 15 (genes listed for only part of it)
(1) Phosphoenolpyruvate + D-Erythrose 4-phosphate => 2-Dehydro-3-deoxy-D-arabino-heptonate 7-phosphate. Phosphoenolpyruvate + D-Erythrose 4-phosphate + H2O <=> 2-Dehydro-3-deoxy-D-arabino-heptonate 7-phosphate + Orthophosphate (R01826, EC 2.5.1.54). Catalysed by 3-deoxy-7-phosphoheptulonate synthase: aroG (Minf_1352).
(2) 2-Dehydro-3-deoxy-D-arabino-heptonate 7-phosphate => 3-Dehydroquinate. 2-Dehydro-3-deoxy-D-arabino-heptonate 7-phosphate <=> 3-Dehydroquinate + Orthophosphate (R03083, EC 4.2.3.4). Catalysed by 3-dehydroquinate synthase: aroB (Minf_0907).
(3) 3-Dehydroquinate => 3-Dehydroshikimate. 3-Dehydroquinate <=> 3-Dehydroshikimate + H2O (R03084, EC 4.2.1.10). Catalysed by 3-dehydroquinate dehydratase I: aroD (Minf_1713).
(4) 3-Dehydroshikimate => Shikimate. Reaction R02413. No gene is listed for this step.
(5) Shikimate => Shikimate 3-phosphate. ATP + Shikimate <=> ADP + Shikimate 3-phosphate (R02412, EC 2.7.1.71). Catalysed by shikimate kinase: aroK (Minf_0185).
(6) Shikimate 3-phosphate => 5-O-(1-Carboxyvinyl)-3-phosphoshikimate. Phosphoenolpyruvate + Shikimate 3-phosphate <=> Orthophosphate + 5-O-(1-Carboxyvinyl)-3-phosphoshikimate (R03460, EC 2.5.1.19). Catalysed by 3-phosphoshikimate 1-carboxyvinyltransferase: aroA (Minf_1047).
(7) 5-O-(1-Carboxyvinyl)-3-phosphoshikimate => Chorismate. 5-O-(1-Carboxyvinyl)-3-phosphoshikimate <=> Chorismate + Orthophosphate (R01714, EC 4.2.3.5). Catalysed by chorismate synthase: aroC (Minf_0184).

## Reaction sequence 16
(1) Chorismate <=> Prephenate (R01715, EC 5.4.99.5). Catalysed by chorismate mutase / prephenate dehydratase: pheA (Minf_0961), Minf_1711.
(2) Prephenate => 3-(4-Hydroxyphenyl)pyruvate. Prephenate + NAD+ <=> 3-(4-Hydroxyphenyl)pyruvate + CO2 + NADH + H+ (R01728, EC 1.3.1.12). Catalysed by prephenate dehydrogenase: tyrA (Minf_0205).
(3) 3-(4-Hydroxyphenyl)pyruvate => L-Tyrosine. L-Tyrosine + 2-Oxoglutarate <=> 3-(4-Hydroxyphenyl)pyruvate + L-Glutamate (R00734, EC 2.6.1.1, 2.6.1.9). Catalysed by aspartate aminotransferase: Minf_1369; histidinol-phosphate aminotransferase: hisC.

## Reaction sequence 17 (genes listed for only part of it)
(1) Pyruvate => (R)-2-Methylmalate. Reaction R07399. No gene is listed for this step.
(2) (R)-2-Methylmalate => 2-Methylmaleate. (R)-2-Methylmalate <=> 2-Methylmaleate + H2O (R03896, EC 4.2.1.35). Catalysed by 3-isopropylmalate/(R)-2-methylmalate dehydratase large subunit: leuC (Minf_0745); 3-isopropylmalate/(R)-2-methylmalate dehydratase small subunit: leuD (Minf_1565).
(3) 2-Methylmaleate => D-erythro-3-Methylmalate. 2-Methylmaleate + H2O <=> D-erythro-3-Methylmalate (R03898, EC 4.2.1.35). Catalysed by 3-isopropylmalate/(R)-2-methylmalate dehydratase large subunit: leuC; 3-isopropylmalate/(R)-2-methylmalate dehydratase small subunit: leuD.
(4) D-erythro-3-Methylmalate => 2-Oxobutanoate. 2-Oxobutanoate + CO2 + NADH + H+ <=> D-erythro-3-Methylmalate + NAD+ (R00994, EC 1.1.1.85). Catalysed by 3-isopropylmalate dehydrogenase: leuB (Minf_1566).

## Reaction sequence 18 (genes listed for only part of it)
(1) D-Ribulose 5-phosphate + Formaldehyde <=> D-arabino-Hex-3-ulose 6-phosphate. Reaction R05338. No gene is listed for this step.
(2) D-arabino-Hex-3-ulose 6-phosphate <=> D-Fructose 6-phosphate. Reaction R05339. No gene is listed for this step.
(3) D-Fructose 6-phosphate <=> D-Fructose 1,6-bisphosphate. ATP + D-Fructose 6-phosphate <=> ADP + D-Fructose 1,6-bisphosphate (R00756, EC 2.7.1.11). Catalysed by ATP-dependent phosphofructokinase / diphosphate-dependent phosphofructokinase: pfkA (Minf_2122).
(4) D-Fructose 1,6-bisphosphate <=> D-Glyceraldehyde 3-phosphate. D-Fructose 1,6-bisphosphate <=> Glycerone phosphate + D-Glyceraldehyde 3-phosphate (R01068, EC 4.1.2.13). Catalysed by fructose-bisphosphate aldolase, class II: fba (Minf_0287); fructose-bisphosphate aldolase / 6-deoxy-5-ketofructose 1-phosphate synthase: fbaB (Minf_2129).

## Further reactions
* L-Methionine => S-Adenosyl-L-methionine. Orthophosphate + Diphosphate + S-Adenosyl-L-methionine <=> ATP + L-Methionine + H2O (R00177, EC 2.5.1.6). Catalysed by S-adenosylmethionine synthetase: metK (Minf_0670).
* S-Adenosyl-L-homocysteine => S-Ribosyl-L-homocysteine. S-Adenosyl-L-homocysteine + H2O <=> S-Ribosyl-L-homocysteine + Adenine (R00194, EC 3.2.2.9). Catalysed by adenosylhomocysteine nucleosidase: pfs (Minf_0400).
* 3-Phospho-D-glycerate <=> 3-Phosphonooxypyruvate. 3-Phospho-D-glycerate + NAD+ <=> 3-Phosphonooxypyruvate + NADH + H+ (R01513, EC 1.1.1.95). Catalysed by D-3-phosphoglycerate dehydrogenase / 2-oxoglutarate reductase: serA (Minf_1255).
* Prephenate => Phenylpyruvate. Prephenate <=> Phenylpyruvate + H2O + CO2 (R01373, EC 4.2.1.51). Catalysed by chorismate mutase / prephenate dehydratase: pheA, Minf_1711.
* Phenylpyruvate => L-Phenylalanine. L-Phenylalanine + 2-Oxoglutarate <=> Phenylpyruvate + L-Glutamate (R00694, EC 2.6.1.1, 2.6.1.9). Catalysed by aspartate aminotransferase: Minf_1369; histidinol-phosphate aminotransferase: hisC.
* L-Arogenate => L-Phenylalanine. L-Arogenate <=> L-Phenylalanine + H2O + CO2 (R00691, EC 4.2.1.51). Catalysed by chorismate mutase / prephenate dehydratase: pheA, Minf_1711.
* D-Ribose 5-phosphate => 5-Phospho-alpha-D-ribose 1-diphosphate. ATP + D-Ribose 5-phosphate <=> AMP + 5-Phospho-alpha-D-ribose 1-diphosphate (R01049, EC 2.7.6.1). Catalysed by ribose-phosphate pyrophosphokinase: prsA (Minf_0666).
* 3-Methyl-2-oxobutanoic acid => alpha-Isopropylmalate. alpha-Isopropylmalate + CoA <=> Acetyl-CoA + 3-Methyl-2-oxobutanoic acid + H2O (R01213, EC 2.3.3.13). Catalysed by 2-isopropylmalate synthase: leuA (Minf_1743), leuA (Minf_1980).
* alpha-Isopropylmalate => (2R,3S)-3-Isopropylmalate. (2R,3S)-3-Isopropylmalate <=> alpha-Isopropylmalate (R10170, EC 4.2.1.33). Catalysed by 3-isopropylmalate/(R)-2-methylmalate dehydratase large subunit: leuC; 3-isopropylmalate/(R)-2-methylmalate dehydratase small subunit: leuD.
* (2R,3S)-3-Isopropylmalate => 4-Methyl-2-oxopentanoate. (2R,3S)-3-Isopropylmalate + NAD+ <=> 4-Methyl-2-oxopentanoate + CO2 + NADH + H+ (R10052, EC 1.1.1.85). Catalysed by 3-isopropylmalate dehydrogenase: leuB.
* L-Aspartate <=> Oxaloacetate. L-Aspartate + 2-Oxoglutarate <=> Oxaloacetate + L-Glutamate (R00355, EC 2.6.1.1). Catalysed by aspartate aminotransferase: Minf_1369.
* L-Glutamate => L-Glutamine. ATP + L-Glutamate + Ammonia <=> ADP + Orthophosphate + L-Glutamine (R00253, EC 6.3.1.2). Catalysed by glutamine synthetase: glnA (Minf_1203).
* Glycine <=> L-Serine. 5,10-Methylenetetrahydrofolate + Glycine + H2O <=> Tetrahydrofolate + L-Serine (R00945, EC 2.1.2.1). Catalysed by glycine hydroxymethyltransferase: glyA (Minf_1669).
* (S)-1-Pyrroline-5-carboxylate => L-Proline. L-Proline + NAD+ <=> (S)-1-Pyrroline-5-carboxylate + NADH + H+ (R01248, EC 1.5.1.2). Catalysed by pyrroline-5-carboxylate reductase: proC.
* O-Phospho-L-serine => L-Cysteine. O-Phospho-L-serine + Hydrogen sulfide <=> L-Cysteine + Orthophosphate (R07274, EC 2.5.1.47). Catalysed by cysteine synthase: cysK.
* L-Histidinol => L-Histidine. L-Histidinol + 2 NAD+ + H2O <=> L-Histidine + 2 NADH + 2 H+ (R01158, EC 1.1.1.23). Catalysed by histidinol dehydrogenase: hisD.
* L-Leucine <=> 4-Methyl-2-oxopentanoate. L-Leucine + 2-Oxoglutarate <=> 4-Methyl-2-oxopentanoate + L-Glutamate (R01090, EC 2.6.1.42). Catalysed by branched-chain amino acid aminotransferase: ilvE.

This pathway is Biosynthesis of amino acids - Methylacidiphilum infernorum.
KEGG pathway min01230
Class: Pathway map

## Modules complete in this genome
* Lysine biosynthesis, DAP aminotransferase pathway, aspartate => lysine (M00527)
* Valine/isoleucine biosynthesis, pyruvate => valine / 2-oxobutanoate => isoleucine (M00019)
* Cysteine biosynthesis, serine => cysteine (M00021)
* Tryptophan biosynthesis, chorismate => tryptophan (M00023)
* Ornithine biosynthesis, glutamate => ornithine (M00028)
* Citrate cycle, first carbon oxidation, oxaloacetate => 2-oxoglutarate (M00010)
* Glycolysis, core module involving three-carbon compounds (M00002)
* PRPP biosynthesis, ribose-5P => PRPP (M00005)
* Pentose phosphate pathway, non-oxidative phase, fructose-6P => ribose-5P (M00007)
* Proline biosynthesis, glutamate => proline (M00015)
* Threonine biosynthesis, aspartate => homoserine => threonine (M00018)
* Leucine biosynthesis, 2-oxoisovalerate => 2-oxoisocaproate (M00432)
* Arginine biosynthesis, ornithine => arginine (M00844)
